bin_45 (msysbio/microbetag): mevalonate pathway III (archaea)
Organism: an organism or community that the file does not name
3 reactions.
The model file names no subsystems; reactions are grouped by the subsystem or pathway that their identifiers have in BiGG, VMH, KEGG or MetaCyc, so a group may be only a fragment of its pathway.

1. rxn43975_c0, EC 2.7.1.185
   ATP + Mevalonic acid -> (3R)-5-hydroxy-3-methyl-3-(phosphonatooxy)pentanoate + ADP + H+  (cytosol)

2. (R)-mevalonate 3-phosphate 5-hosphotransferase, EC 2.7.1.186
   ATP + (3R)-5-hydroxy-3-methyl-3-(phosphonatooxy)pentanoate -> (3R)-3-methyl-3,5-bis(phosphonatooxy)pentanoate + ADP + H+  (cytosol)

3. rxn41263_c0, EC 4.1.1.110
   H+ + (3R)-3-methyl-3,5-bis(phosphonatooxy)pentanoate -> Isopentenyl phosphate + Phosphate + CO2  (cytosol)